One subsystem of model_modified (SysBioChalmers/EnzymeConstrained_humanModels), a genome-scale metabolic model of Homo sapiens: 9 reactions and 12 genes.

reaction | equation | compartment | EC | gene rule | PMID
Globotriaosylceramide 3-Beta-N-Acetylgalactosaminyltransferase | globotriaosylceramide + UDP-N-acetyl-D-galactosamine => globoside + H+ + UDP | lysosome | 2.4.1.79 | B3GALNT1 | -
HMR_0801 | LacCer pool + UDP-galactose => globotriaosylceramide + H+ + UDP | cytosol | 2.4.1.228 | A4GALT | -
Alpha-Galactosidase | globotriaosylceramide + H2O => galactose + LacCer pool | cytosol | 3.2.1.22 | GLA | -
Globotriaosylceramide 3-Beta-N-Acetylgalactosaminyltransferase | globotriaosylceramide + UDP-N-acetyl-D-galactosamine => globoside + H+ + UDP | cytosol | 2.4.1.79 | B3GALNT1 | -
Beta-N-Acetylhexosaminidase | globoside + H2O => globotriaosylceramide + N-acetylgalactosamine | cytosol | 3.2.1.52 | HEXB or HEXD or HEXA | -
HMR 0809 | globoside + UDP-galactose => galactosylgloboside + H+ + UDP | cytosol | 2.4.1.- | B3GALT5 | -
Beta-Galactoside Alpha-2, 3-Sialyltransferase | CMP-N-acetylneuraminate + galactosylgloboside => CMP + monosialylgalactosylgloboside | cytosol | 2.4.99.4 | ST3GAL1 or ST3GAL4 or ST3GAL2 | -
Globoside Alpha-N-Acetylgalactosaminyltransferase | globoside + UDP-N-acetyl-D-galactosamine => H+ + IV3GalNAca-Gb4Cer + UDP | cytosol | 2.4.1.88 | GBGT1 | -
Alpha-N-Acetylgalactosaminidase | H2O + IV3GalNAca-Gb4Cer => globoside + N-acetylgalactosamine | cytosol | 3.2.1.49 | NAGA | -

Subsystem: Glycosphingolipid biosynthesis-globo series